Valine, leucine and isoleucine biosynthesis in Prevotella sp. CAG:1092
Subsystem of 1262919.0 (lanl/friendlyNets), a genome-scale metabolic model of Prevotella sp. CAG:1092. It holds 12 reactions and 7 genes.
The model file names no subsystems; reactions are grouped by the subsystem or pathway that their identifiers have in BiGG, VMH, KEGG or MetaCyc, so a group may be only a fragment of its pathway.

reaction | equation | compartment | EC | gene rule | PMID
rxn00902_c0: acetyl-CoA:3-methyl-2-oxobutanoate C-acetyltransferase (thioester-hydrolysing, carboxymethyl-forming) | H2O + Acetyl-CoA + 3-Methyl-2-oxobutanoate => 2-Isopropylmalate + CoA + H+ | cytosol | 2.3.3.13, 4.1.3.12 | CCZ12913.1 | -
rxn02789_c0: 2-Isopropylmalate hydro-lyase | 2-Isopropylmalate <=> H2O + 2-Isopropylmaleate | cytosol | 4.2.1.33 | CCZ12912.1 or CCZ12912.1 | -
rxn02811_c0: 3-Isopropylmalate hydro-lyase | 3-Isopropylmalate <=> 2-Isopropylmaleate + H2O | cytosol | 4.2.1.33 | CCZ12912.1 or CCZ12912.1 | -
rxn03435_c0: (R)-2,3-Dihydroxy-3-methylpentanoate:NADP+ oxidoreductase (isomerizing) | 2,3-Dihydroxy-3-methylvalerate + NADP <=> (R)-3-Hydroxy-3-methyl-2-oxopentanoate + NADPH + H+ | cytosol | 1.1.1.86 | CCZ10979.1 | -
rxn03062_c0: 3-Isopropylmalate:NAD+ oxidoreductase | NAD + 3-Isopropylmalate <=> 2-isopropyl-3-oxosuccinate + NADH + H+ | cytosol | 1.1.1.85 | CCZ12910.1 | -
rxn01208_c0: 2-Oxo-4-methyl-3-carboxypentanoate decarboxylation | H+ + 2-isopropyl-3-oxosuccinate => CO2 + 4MOP | cytosol | - | - | -
rxn03437_c0: (R)-2,3-Dihydroxy-3-methylpentanoate hydro-lyase | 2,3-Dihydroxy-3-methylvalerate => H2O + 3MOP | cytosol | 4.2.1.9 | CCZ10982.1 | -
rxn00735_c0: (2R,3S)-3-methylmalate:NAD+ oxidoreductase | NADH + CO2 + 2-Oxobutyrate <=> D-erythro-3-Methylmalate + NAD | cytosol | 1.1.1.85 | CCZ12910.1 | -
rxn03068_c0: (R)-2,3-Dihydroxy-3-methylbutanoate:NADP+ oxidoreductase (isomerizing) | NADP + 2,3-Dihydroxy-isovalerate <=> 2-Oxo-3-hydroxyisovalerate + NADPH + H+ | cytosol | 1.1.1.86 | CCZ10979.1 | -
rxn05109_c0: rxn05109 | H2O + Pyruvate + Acetyl-CoA => D-Citramalate + CoA + H+ | cytosol | 2.3.1.182 | CCZ12911.1 | -
rxn08043_c0: pyruvate:2-oxobutanoate acetaldehydetransferase (decarboxylating) | Pyruvate + H+ + 2-Oxobutyrate => 2-Aceto-2-hydroxybutanoate + CO2 | cytosol | 2.2.1.6 | CCZ10981.1 | -
rxn03436_c0: (S)-2-Aceto-2-hydroxybutanoate:NADP+ oxidoreductase (isomerizing) | 2-Aceto-2-hydroxybutanoate => (R)-3-Hydroxy-3-methyl-2-oxopentanoate | cytosol | 1.1.1.86, 5.4.99.3 | - | -

Genes: CCZ12913.1, CCZ10979.1, CCZ12912.1, CCZ12910.1, CCZ10982.1, CCZ12911.1, CCZ10981.1